1613.511 (emmamglass/ProbioticsAndWomensHealth): Carotenoid biosynthesis
Organism: Limosilactobacillus fermentum
3 reactions and 1 gene.
The model file names no subsystems; reactions are grouped by the subsystem or pathway that their identifiers have in BiGG, VMH, KEGG or MetaCyc, so a group may be only a fragment of its pathway.
Gene identifiers with a prefix, such as lme:LEUM_1047, appear to be sequence matches in KEGG and can belong to other species.

- 2 Geranylgeranyl diphosphate -> PPi + H+ + Prephytoene diphosphate in the cytosol. Prephytoene-Diphosphate Synthase (EC 2.5.1.32, 2.5.1.99), encoded by lme:LEUM_1047.
- Prephytoene diphosphate <-> 15-cis-Phytoene + PPi + H+ in the cytosol. Prephytoene-Diphosphate Synthase (EC 2.5.1.32), encoded by lme:LEUM_1047.
- Prephytoene diphosphate <-> Phytoene + PPi + H+ in the cytosol. PSase (EC 2.5.1.32), encoded by lme:LEUM_1047.